ecMouseGEM (ecModels, model): Nucleotide metabolism (part 3 of 4)
Organism: an organism that the file does not name
575 reactions and 155 genes.

144. (No15)
   9.2593e-06 prot_Q9D2C6 + 9.2593e-06 prot_O08740 + 9.2593e-06 prot_O35134 + 9.2593e-06 prot_P08775 + 9.2593e-06 prot_P52432 + 9.2593e-06 prot_P59470 + 9.2593e-06 prot_P60898 + 9.2593e-06 prot_P61219 + 9.2593e-06 prot_P62488 + 9.2593e-06 prot_P62876 + 9.2593e-06 prot_P70700 + 9.2593e-06 prot_P97304 + 9.2593e-06 prot_P97760 + 9.2593e-06 prot_Q80UW8 + 9.2593e-06 prot_Q8BKF1 + 9.2593e-06 prot_Q8CFI7 + 9.2593e-06 prot_Q8K202 + 9.2593e-06 prot_Q91WD1 + 9.2593e-06 prot_Q921X6 + 9.2593e-06 prot_Q923G2 + 9.2593e-06 prot_Q9CQZ7 + 9.2593e-06 prot_Q9CZT4 + 9.2593e-06 prot_Q9D0D3 + 9.2593e-06 prot_Q9D483 + 9.2593e-06 prot_Q9D7M8 + 9.2593e-06 prot_Q8R0C0 + 9.2593e-06 prot_Q9WVP6 + 9.2593e-06 prot_Q5BLK4 + pmet_MA-R07162 → Pi + RNA  (cytosol)
   Genes: Mtpap and Papolb and Polr1a and Polr1b and Polr1c and Polr1d and Polr1e and Polr2a and Polr2b and Polr2c and Polr2d and Polr2e and Polr2f and Polr2g and Polr2h and Polr2i and Polr2j and Polr2l and Polr3b and Polr3c and Polr3d and Polr3e and Polr3f and Polr3gl and Polr3h and Polr3k and Polrmt and Tut7

145. (No16)
   9.2593e-06 prot_Q9D2C6 + 9.2593e-06 prot_O08740 + 9.2593e-06 prot_O35134 + 9.2593e-06 prot_P08775 + 9.2593e-06 prot_P52432 + 9.2593e-06 prot_P59470 + 9.2593e-06 prot_P60898 + 9.2593e-06 prot_P61219 + 9.2593e-06 prot_P62488 + 9.2593e-06 prot_P62876 + 9.2593e-06 prot_P70700 + 9.2593e-06 prot_P97304 + 9.2593e-06 prot_P97760 + 9.2593e-06 prot_Q6NXY9 + 9.2593e-06 prot_Q80UW8 + 9.2593e-06 prot_Q8BKF1 + 9.2593e-06 prot_Q8CFI7 + 9.2593e-06 prot_Q8K202 + 9.2593e-06 prot_Q91WD1 + 9.2593e-06 prot_Q921X6 + 9.2593e-06 prot_Q923G2 + 9.2593e-06 prot_Q9CQZ7 + 9.2593e-06 prot_Q9CZT4 + 9.2593e-06 prot_Q9D0D3 + 9.2593e-06 prot_Q9D483 + 9.2593e-06 prot_Q9D7M8 + 9.2593e-06 prot_Q5BLK4 + 9.2593e-06 prot_Q6PCL9 + pmet_MA-R07162 → Pi + RNA  (cytosol)
   Genes: Mtpap and Papolg and Polr1a and Polr1b and Polr1c and Polr1d and Polr1e and Polr2a and Polr2b and Polr2c and Polr2d and Polr2e and Polr2f and Polr2g and Polr2h and Polr2i and Polr2j and Polr2l and Polr3b and Polr3c and Polr3d and Polr3e and Polr3f and Polr3g and Polr3h and Polr3k and Polrmt and Tut7

146. (No17)
   9.2593e-06 prot_Q9D2C6 + 9.2593e-06 prot_O08740 + 9.2593e-06 prot_O35134 + 9.2593e-06 prot_P08775 + 9.2593e-06 prot_P52432 + 9.2593e-06 prot_P59470 + 9.2593e-06 prot_P60898 + 9.2593e-06 prot_P61219 + 9.2593e-06 prot_P62488 + 9.2593e-06 prot_P62876 + 9.2593e-06 prot_P70700 + 9.2593e-06 prot_P97304 + 9.2593e-06 prot_P97760 + 9.2593e-06 prot_Q80UW8 + 9.2593e-06 prot_Q8BKF1 + 9.2593e-06 prot_Q8CFI7 + 9.2593e-06 prot_Q8K202 + 9.2593e-06 prot_Q91WD1 + 9.2593e-06 prot_Q921X6 + 9.2593e-06 prot_Q923G2 + 9.2593e-06 prot_Q9CQZ7 + 9.2593e-06 prot_Q9CZT4 + 9.2593e-06 prot_Q9D0D3 + 9.2593e-06 prot_Q9D483 + 9.2593e-06 prot_Q9D7M8 + 9.2593e-06 prot_B2RX14 + 9.2593e-06 prot_Q8R0C0 + 9.2593e-06 prot_Q6PCL9 + pmet_MA-R07162 → Pi + RNA  (cytosol)
   Genes: Mtpap and Papolg and Polr1a and Polr1b and Polr1c and Polr1d and Polr1e and Polr2a and Polr2b and Polr2c and Polr2d and Polr2e and Polr2f and Polr2g and Polr2h and Polr2i and Polr2j and Polr2l and Polr3b and Polr3c and Polr3d and Polr3e and Polr3f and Polr3gl and Polr3h and Polr3k and Polrmt and Tut4

147. (No18)
   9.2593e-06 prot_Q9D2C6 + 9.2593e-06 prot_O08740 + 9.2593e-06 prot_O35134 + 9.2593e-06 prot_P08775 + 9.2593e-06 prot_P52432 + 9.2593e-06 prot_P59470 + 9.2593e-06 prot_P60898 + 9.2593e-06 prot_P61219 + 9.2593e-06 prot_P62488 + 9.2593e-06 prot_P62876 + 9.2593e-06 prot_P70700 + 9.2593e-06 prot_P97304 + 9.2593e-06 prot_P97760 + 9.2593e-06 prot_Q80UW8 + 9.2593e-06 prot_Q8BKF1 + 9.2593e-06 prot_Q8CFI7 + 9.2593e-06 prot_Q8K202 + 9.2593e-06 prot_Q91WD1 + 9.2593e-06 prot_Q921X6 + 9.2593e-06 prot_Q923G2 + 9.2593e-06 prot_Q9CQZ7 + 9.2593e-06 prot_Q9CZT4 + 9.2593e-06 prot_Q9D0D3 + 9.2593e-06 prot_Q9D483 + 9.2593e-06 prot_Q9D7M8 + 9.2593e-06 prot_Q8R0C0 + 9.2593e-06 prot_Q5BLK4 + 9.2593e-06 prot_Q6PCL9 + pmet_MA-R07162 → Pi + RNA  (cytosol)
   Genes: Mtpap and Papolg and Polr1a and Polr1b and Polr1c and Polr1d and Polr1e and Polr2a and Polr2b and Polr2c and Polr2d and Polr2e and Polr2f and Polr2g and Polr2h and Polr2i and Polr2j and Polr2l and Polr3b and Polr3c and Polr3d and Polr3e and Polr3f and Polr3gl and Polr3h and Polr3k and Polrmt and Tut7

148. (No19)
   9.2593e-06 prot_Q9D2C6 + 9.2593e-06 prot_O08740 + 9.2593e-06 prot_O35134 + 9.2593e-06 prot_P08775 + 9.2593e-06 prot_P52432 + 9.2593e-06 prot_P59470 + 9.2593e-06 prot_P60898 + 9.2593e-06 prot_P61219 + 9.2593e-06 prot_P62488 + 9.2593e-06 prot_P62876 + 9.2593e-06 prot_P70700 + 9.2593e-06 prot_P97304 + 9.2593e-06 prot_P97760 + 9.2593e-06 prot_Q6NXY9 + 9.2593e-06 prot_Q80UW8 + 9.2593e-06 prot_Q8BKF1 + 9.2593e-06 prot_Q8CFI7 + 9.2593e-06 prot_Q8K202 + 9.2593e-06 prot_Q8R3F9 + 9.2593e-06 prot_Q91WD1 + 9.2593e-06 prot_Q921X6 + 9.2593e-06 prot_Q923G2 + 9.2593e-06 prot_Q9CQZ7 + 9.2593e-06 prot_Q9CZT4 + 9.2593e-06 prot_Q9D0D3 + 9.2593e-06 prot_Q9D483 + 9.2593e-06 prot_Q9D7M8 + 9.2593e-06 prot_Q91YI6 + pmet_MA-R07162 → Pi + RNA  (cytosol)
   Genes: Mtpap and Polr1a and Polr1b and Polr1c and Polr1d and Polr1e and Polr2a and Polr2b and Polr2c and Polr2d and Polr2e and Polr2f and Polr2g and Polr2h and Polr2i and Polr2j and Polr2l and Polr3b and Polr3c and Polr3d and Polr3e and Polr3f and Polr3g and Polr3h and Polr3k and Polrmt and Tent2 and Tut1

149. (No20)
   9.2593e-06 prot_Q9D2C6 + 9.2593e-06 prot_O08740 + 9.2593e-06 prot_O35134 + 9.2593e-06 prot_P08775 + 9.2593e-06 prot_P52432 + 9.2593e-06 prot_P59470 + 9.2593e-06 prot_P60898 + 9.2593e-06 prot_P61219 + 9.2593e-06 prot_P62488 + 9.2593e-06 prot_P62876 + 9.2593e-06 prot_P70700 + 9.2593e-06 prot_P97304 + 9.2593e-06 prot_P97760 + 9.2593e-06 prot_Q6NXY9 + 9.2593e-06 prot_Q80UW8 + 9.2593e-06 prot_Q8BKF1 + 9.2593e-06 prot_Q8CFI7 + 9.2593e-06 prot_Q8K202 + 9.2593e-06 prot_Q91WD1 + 9.2593e-06 prot_Q921X6 + 9.2593e-06 prot_Q923G2 + 9.2593e-06 prot_Q9CQZ7 + 9.2593e-06 prot_Q9CZT4 + 9.2593e-06 prot_Q9D0D3 + 9.2593e-06 prot_Q9D483 + 9.2593e-06 prot_Q9D7M8 + 9.2593e-06 prot_B2RX14 + 9.2593e-06 prot_Q91YI6 + pmet_MA-R07162 → Pi + RNA  (cytosol)
   Genes: Mtpap and Polr1a and Polr1b and Polr1c and Polr1d and Polr1e and Polr2a and Polr2b and Polr2c and Polr2d and Polr2e and Polr2f and Polr2g and Polr2h and Polr2i and Polr2j and Polr2l and Polr3b and Polr3c and Polr3d and Polr3e and Polr3f and Polr3g and Polr3h and Polr3k and Polrmt and Tent2 and Tut4

150. (No21)
   9.2593e-06 prot_Q9D2C6 + 9.2593e-06 prot_O08740 + 9.2593e-06 prot_O35134 + 9.2593e-06 prot_P08775 + 9.2593e-06 prot_P52432 + 9.2593e-06 prot_P59470 + 9.2593e-06 prot_P60898 + 9.2593e-06 prot_P61219 + 9.2593e-06 prot_P62488 + 9.2593e-06 prot_P62876 + 9.2593e-06 prot_P70700 + 9.2593e-06 prot_P97304 + 9.2593e-06 prot_P97760 + 9.2593e-06 prot_Q80UW8 + 9.2593e-06 prot_Q8BKF1 + 9.2593e-06 prot_Q8CFI7 + 9.2593e-06 prot_Q8K202 + 9.2593e-06 prot_Q8R3F9 + 9.2593e-06 prot_Q91WD1 + 9.2593e-06 prot_Q921X6 + 9.2593e-06 prot_Q923G2 + 9.2593e-06 prot_Q9CQZ7 + 9.2593e-06 prot_Q9CZT4 + 9.2593e-06 prot_Q9D0D3 + 9.2593e-06 prot_Q9D483 + 9.2593e-06 prot_Q9D7M8 + 9.2593e-06 prot_Q8R0C0 + 9.2593e-06 prot_Q91YI6 + pmet_MA-R07162 → Pi + RNA  (cytosol)
   Genes: Mtpap and Polr1a and Polr1b and Polr1c and Polr1d and Polr1e and Polr2a and Polr2b and Polr2c and Polr2d and Polr2e and Polr2f and Polr2g and Polr2h and Polr2i and Polr2j and Polr2l and Polr3b and Polr3c and Polr3d and Polr3e and Polr3f and Polr3gl and Polr3h and Polr3k and Polrmt and Tent2 and Tut1

151. (No22)
   9.2593e-06 prot_Q9D2C6 + 9.2593e-06 prot_O08740 + 9.2593e-06 prot_O35134 + 9.2593e-06 prot_P08775 + 9.2593e-06 prot_P52432 + 9.2593e-06 prot_P59470 + 9.2593e-06 prot_P60898 + 9.2593e-06 prot_P61219 + 9.2593e-06 prot_P62488 + 9.2593e-06 prot_P62876 + 9.2593e-06 prot_P70700 + 9.2593e-06 prot_P97304 + 9.2593e-06 prot_P97760 + 9.2593e-06 prot_Q6NXY9 + 9.2593e-06 prot_Q80UW8 + 9.2593e-06 prot_Q8BKF1 + 9.2593e-06 prot_Q8CFI7 + 9.2593e-06 prot_Q8K202 + 9.2593e-06 prot_Q91WD1 + 9.2593e-06 prot_Q921X6 + 9.2593e-06 prot_Q923G2 + 9.2593e-06 prot_Q9CQZ7 + 9.2593e-06 prot_Q9CZT4 + 9.2593e-06 prot_Q9D0D3 + 9.2593e-06 prot_Q9D483 + 9.2593e-06 prot_Q9D7M8 + 9.2593e-06 prot_Q5BLK4 + 9.2593e-06 prot_Q91YI6 + pmet_MA-R07162 → Pi + RNA  (cytosol)
   Genes: Mtpap and Polr1a and Polr1b and Polr1c and Polr1d and Polr1e and Polr2a and Polr2b and Polr2c and Polr2d and Polr2e and Polr2f and Polr2g and Polr2h and Polr2i and Polr2j and Polr2l and Polr3b and Polr3c and Polr3d and Polr3e and Polr3f and Polr3g and Polr3h and Polr3k and Polrmt and Tent2 and Tut7

152. (No23)
   9.2593e-06 prot_Q9D2C6 + 9.2593e-06 prot_O08740 + 9.2593e-06 prot_O35134 + 9.2593e-06 prot_P08775 + 9.2593e-06 prot_P52432 + 9.2593e-06 prot_P59470 + 9.2593e-06 prot_P60898 + 9.2593e-06 prot_P61219 + 9.2593e-06 prot_P62488 + 9.2593e-06 prot_P62876 + 9.2593e-06 prot_P70700 + 9.2593e-06 prot_P97304 + 9.2593e-06 prot_P97760 + 9.2593e-06 prot_Q80UW8 + 9.2593e-06 prot_Q8BKF1 + 9.2593e-06 prot_Q8CFI7 + 9.2593e-06 prot_Q8K202 + 9.2593e-06 prot_Q91WD1 + 9.2593e-06 prot_Q921X6 + 9.2593e-06 prot_Q923G2 + 9.2593e-06 prot_Q9CQZ7 + 9.2593e-06 prot_Q9CZT4 + 9.2593e-06 prot_Q9D0D3 + 9.2593e-06 prot_Q9D483 + 9.2593e-06 prot_Q9D7M8 + 9.2593e-06 prot_B2RX14 + 9.2593e-06 prot_Q8R0C0 + 9.2593e-06 prot_Q91YI6 + pmet_MA-R07162 → Pi + RNA  (cytosol)
   Genes: Mtpap and Polr1a and Polr1b and Polr1c and Polr1d and Polr1e and Polr2a and Polr2b and Polr2c and Polr2d and Polr2e and Polr2f and Polr2g and Polr2h and Polr2i and Polr2j and Polr2l and Polr3b and Polr3c and Polr3d and Polr3e and Polr3f and Polr3gl and Polr3h and Polr3k and Polrmt and Tent2 and Tut4

153. (No24)
   9.2593e-06 prot_Q9D2C6 + 9.2593e-06 prot_O08740 + 9.2593e-06 prot_O35134 + 9.2593e-06 prot_P08775 + 9.2593e-06 prot_P52432 + 9.2593e-06 prot_P59470 + 9.2593e-06 prot_P60898 + 9.2593e-06 prot_P61219 + 9.2593e-06 prot_P62488 + 9.2593e-06 prot_P62876 + 9.2593e-06 prot_P70700 + 9.2593e-06 prot_P97304 + 9.2593e-06 prot_P97760 + 9.2593e-06 prot_Q80UW8 + 9.2593e-06 prot_Q8BKF1 + 9.2593e-06 prot_Q8CFI7 + 9.2593e-06 prot_Q8K202 + 9.2593e-06 prot_Q91WD1 + 9.2593e-06 prot_Q921X6 + 9.2593e-06 prot_Q923G2 + 9.2593e-06 prot_Q9CQZ7 + 9.2593e-06 prot_Q9CZT4 + 9.2593e-06 prot_Q9D0D3 + 9.2593e-06 prot_Q9D483 + 9.2593e-06 prot_Q9D7M8 + 9.2593e-06 prot_Q8R0C0 + 9.2593e-06 prot_Q5BLK4 + 9.2593e-06 prot_Q91YI6 + pmet_MA-R07162 → Pi + RNA  (cytosol)
   Genes: Mtpap and Polr1a and Polr1b and Polr1c and Polr1d and Polr1e and Polr2a and Polr2b and Polr2c and Polr2d and Polr2e and Polr2f and Polr2g and Polr2h and Polr2i and Polr2j and Polr2l and Polr3b and Polr3c and Polr3d and Polr3e and Polr3f and Polr3gl and Polr3h and Polr3k and Polrmt and Tent2 and Tut7

154. (No2)
   pmet_MA-R07163 + 0.00075075 prot_Q91XB0 → 0.3 dAMP + 0.2 dCMP + 0.2 dGMP + 0.3 dTMP + H+  (cytosol)
   Genes: Trex1

155. (No3)
   pmet_MA-R07163 + 0.00075075 prot_Q9R1A9 → 0.3 dAMP + 0.2 dCMP + 0.2 dGMP + 0.3 dTMP + H+  (cytosol)
   Genes: Trex2

156. (No4)
   pmet_MA-R07163 + 0.00075075 prot_Q9QWZ1 + 0.00075075 prot_Q9Z0F6 → 0.3 dAMP + 0.2 dCMP + 0.2 dGMP + 0.3 dTMP + H+  (cytosol)
   Genes: Rad1 and Rad9a

157. (No2)
   pmet_MA-R07160 + 0.00010004 prot_Q8K409 → DNA + PPi  (cytosol)
   Genes: Polb

158. (No3)
   pmet_MA-R07160 + 0.00010004 prot_P54099 → DNA + PPi  (cytosol)
   Genes: Polg

159. (No4)
   pmet_MA-R07160 + 9.2593e-06 prot_Q9QZM2 → DNA + PPi  (cytosol)
   Genes: Polg2

160. (No5)
   pmet_MA-R07160 + 0.00010004 prot_Q9JJN0 → DNA + PPi  (cytosol)
   Genes: Polh

161. (No6)
   pmet_MA-R07160 + 0.00010004 prot_Q6R3M4 → DNA + PPi  (cytosol)
   Genes: Poli

162. (No7)
   pmet_MA-R07160 + 0.00010004 prot_Q9QUG2 → DNA + PPi  (cytosol)
   Genes: Polk

163. (No8)
   pmet_MA-R07160 + 0.00010004 prot_Q9QXE2 → DNA + PPi  (cytosol)
   Genes: Poll

164. (No9)
   pmet_MA-R07160 + 0.00010004 prot_Q9JIW4 → DNA + PPi  (cytosol)
   Genes: Polm

165. (No10)
   pmet_MA-R07160 + 0.00010004 prot_Q7TQ07 → DNA + PPi  (cytosol)
   Genes: Poln

166. (No11)
   pmet_MA-R07160 + 0.00010004 prot_Q8CGS6 → DNA + PPi  (cytosol)
   Genes: Polq

167. (No12)
   pmet_MA-R07160 + 0.00010004 prot_Q61493 → DNA + PPi  (cytosol)
   Genes: Rev3l

168. (No13)
   pmet_MA-R07160 + 9.2593e-06 prot_Q9D0F6 → DNA + PPi  (cytosol)
   Genes: Rfc5

169. (No14)
   pmet_MA-R07160 + 9.2593e-06 prot_Q6PB75 → DNA + PPi  (cytosol)
   Genes: Tent4a

170. (No15)
   pmet_MA-R07160 + 0.00010004 prot_P33609 + 0.00010004 prot_P33611 → DNA + PPi  (cytosol)
   Genes: Pola1 and Pola2

171. (No16)
   pmet_MA-R07160 + 9.2593e-06 prot_Q9CQ36 + 9.2593e-06 prot_Q9JKP7 → DNA + PPi  (cytosol)
   Genes: Pole3 and Pole4

172. (No17)
   pmet_MA-R07160 + 0.00010004 prot_O35654 + 0.00010004 prot_P52431 + 0.00010004 prot_Q9CWP8 + 0.00010004 prot_Q9EQ28 → DNA + PPi  (cytosol)
   Genes: Pold1 and Pold2 and Pold3 and Pold4

173. (No1)
   10-formyl-THF + GAR + 3.7037e-05 prot_Q64737 → H+ + N-formyl-GAR + THF  (cytosol)
   Genes: Gart

174. (arm)
   AMP + H2O → pmet_MA-R07713  (lysosome)
   Genes: Nt5c or Nt5c1a or Nt5c1b or Nt5c2 or Nt5c3 or Nt5c3b or Nt5e or Nt5m

175. (No1)
   0.00023148 prot_Q9JM14 [cytosol] + pmet_MA-R07713 [lysosome] → adenosine [lysosome] + Pi [lysosome]
   Genes: Nt5c

176. (No2)
   0.00023148 prot_A3KFX0 [cytosol] + pmet_MA-R07713 [lysosome] → adenosine [lysosome] + Pi [lysosome]
   Genes: Nt5c1a

177. (No3)
   0.00023148 prot_Q91YE9 [cytosol] + pmet_MA-R07713 [lysosome] → adenosine [lysosome] + Pi [lysosome]
   Genes: Nt5c1b

178. (No4)
   0.00023148 prot_Q3V1L4 [cytosol] + pmet_MA-R07713 [lysosome] → adenosine [lysosome] + Pi [lysosome]
   Genes: Nt5c2

179. (No5)
   0.00023148 prot_Q9D020 [cytosol] + pmet_MA-R07713 [lysosome] → adenosine [lysosome] + Pi [lysosome]
   Genes: Nt5c3

180. (No6)
   0.00023148 prot_Q3UFY7 [cytosol] + pmet_MA-R07713 [lysosome] → adenosine [lysosome] + Pi [lysosome]
   Genes: Nt5c3b

181. (No7)
   0.00023148 prot_Q61503 [cytosol] + pmet_MA-R07713 [lysosome] → adenosine [lysosome] + Pi [lysosome]
   Genes: Nt5e

182. (No8)
   0.00023148 prot_Q8VCE6 [cytosol] + pmet_MA-R07713 [lysosome] → adenosine [lysosome] + Pi [lysosome]
   Genes: Nt5m

183. (arm)
   H2O + UMP → pmet_MA-R07716  (lysosome)
   Genes: Nt5c or Nt5c1a or Nt5c1b or Nt5c2 or Nt5c3 or Nt5c3b or Nt5e or Nt5m

184. (No1)
   0.00023148 prot_Q9JM14 [cytosol] + pmet_MA-R07716 [lysosome] → Pi [lysosome] + uridine [lysosome]
   Genes: Nt5c

185. (No2)
   0.00023148 prot_A3KFX0 [cytosol] + pmet_MA-R07716 [lysosome] → Pi [lysosome] + uridine [lysosome]
   Genes: Nt5c1a

186. (No3)
   0.00023148 prot_Q91YE9 [cytosol] + pmet_MA-R07716 [lysosome] → Pi [lysosome] + uridine [lysosome]
   Genes: Nt5c1b

187. (No4)
   0.00023148 prot_Q3V1L4 [cytosol] + pmet_MA-R07716 [lysosome] → Pi [lysosome] + uridine [lysosome]
   Genes: Nt5c2

188. (No5)
   0.00023148 prot_Q9D020 [cytosol] + pmet_MA-R07716 [lysosome] → Pi [lysosome] + uridine [lysosome]
   Genes: Nt5c3

189. (No6)
   0.00023148 prot_Q3UFY7 [cytosol] + pmet_MA-R07716 [lysosome] → Pi [lysosome] + uridine [lysosome]
   Genes: Nt5c3b

190. (No7)
   0.00023148 prot_Q61503 [cytosol] + pmet_MA-R07716 [lysosome] → Pi [lysosome] + uridine [lysosome]
   Genes: Nt5e

191. (No8)
   0.00023148 prot_Q8VCE6 [cytosol] + pmet_MA-R07716 [lysosome] → Pi [lysosome] + uridine [lysosome]
   Genes: Nt5m

192. (arm)
   CMP + H2O → pmet_MA-R07721  (lysosome)
   Genes: Nt5c or Nt5c1a or Nt5c1b or Nt5c2 or Nt5c3 or Nt5c3b or Nt5e or Nt5m

193. (No1)
   0.00023148 prot_Q9JM14 [cytosol] + pmet_MA-R07721 [lysosome] → cytidine [lysosome] + Pi [lysosome]
   Genes: Nt5c

194. (No2)
   0.00023148 prot_A3KFX0 [cytosol] + pmet_MA-R07721 [lysosome] → cytidine [lysosome] + Pi [lysosome]
   Genes: Nt5c1a

195. (No3)
   0.00023148 prot_Q91YE9 [cytosol] + pmet_MA-R07721 [lysosome] → cytidine [lysosome] + Pi [lysosome]
   Genes: Nt5c1b

196. (No4)
   0.00023148 prot_Q3V1L4 [cytosol] + pmet_MA-R07721 [lysosome] → cytidine [lysosome] + Pi [lysosome]
   Genes: Nt5c2

197. (No5)
   0.00023148 prot_Q9D020 [cytosol] + pmet_MA-R07721 [lysosome] → cytidine [lysosome] + Pi [lysosome]
   Genes: Nt5c3

198. (No6)
   0.00023148 prot_Q3UFY7 [cytosol] + pmet_MA-R07721 [lysosome] → cytidine [lysosome] + Pi [lysosome]
   Genes: Nt5c3b

199. (No7)
   0.00023148 prot_Q61503 [cytosol] + pmet_MA-R07721 [lysosome] → cytidine [lysosome] + Pi [lysosome]
   Genes: Nt5e

200. (No8)
   0.00023148 prot_Q8VCE6 [cytosol] + pmet_MA-R07721 [lysosome] → cytidine [lysosome] + Pi [lysosome]
   Genes: Nt5m

201. (arm)
   dTMP + H2O → pmet_MA-R07725  (lysosome)
   Genes: Nt5c or Nt5c1a or Nt5c1b or Nt5c2 or Nt5c3 or Nt5c3b or Nt5e or Nt5m

202. (No1)
   0.00023148 prot_Q9JM14 [cytosol] + pmet_MA-R07725 [lysosome] → Pi [lysosome] + thymidine [lysosome]
   Genes: Nt5c

203. (No2)
   0.00023148 prot_A3KFX0 [cytosol] + pmet_MA-R07725 [lysosome] → Pi [lysosome] + thymidine [lysosome]
   Genes: Nt5c1a

204. (No3)
   0.00023148 prot_Q91YE9 [cytosol] + pmet_MA-R07725 [lysosome] → Pi [lysosome] + thymidine [lysosome]
   Genes: Nt5c1b

205. (No4)
   0.00023148 prot_Q3V1L4 [cytosol] + pmet_MA-R07725 [lysosome] → Pi [lysosome] + thymidine [lysosome]
   Genes: Nt5c2

206. (No5)
   0.00023148 prot_Q9D020 [cytosol] + pmet_MA-R07725 [lysosome] → Pi [lysosome] + thymidine [lysosome]
   Genes: Nt5c3

207. (No6)
   0.00023148 prot_Q3UFY7 [cytosol] + pmet_MA-R07725 [lysosome] → Pi [lysosome] + thymidine [lysosome]
   Genes: Nt5c3b

208. (No7)
   0.00023148 prot_Q61503 [cytosol] + pmet_MA-R07725 [lysosome] → Pi [lysosome] + thymidine [lysosome]
   Genes: Nt5e

209. (No8)
   0.00023148 prot_Q8VCE6 [cytosol] + pmet_MA-R07725 [lysosome] → Pi [lysosome] + thymidine [lysosome]
   Genes: Nt5m

210. (arm)
   GMP + H2O → pmet_MA-R07728  (lysosome)
   Genes: Nt5c or Nt5c1a or Nt5c1b or Nt5c2 or Nt5c3 or Nt5c3b or Nt5e or Nt5m

211. (No1)
   0.00023148 prot_Q9JM14 [cytosol] + pmet_MA-R07728 [lysosome] → guanosine [lysosome] + Pi [lysosome]
   Genes: Nt5c

212. (No2)
   0.00023148 prot_A3KFX0 [cytosol] + pmet_MA-R07728 [lysosome] → guanosine [lysosome] + Pi [lysosome]
   Genes: Nt5c1a

213. (No3)
   0.00023148 prot_Q91YE9 [cytosol] + pmet_MA-R07728 [lysosome] → guanosine [lysosome] + Pi [lysosome]
   Genes: Nt5c1b

214. (No4)
   0.00023148 prot_Q3V1L4 [cytosol] + pmet_MA-R07728 [lysosome] → guanosine [lysosome] + Pi [lysosome]
   Genes: Nt5c2

215. (No5)
   0.00023148 prot_Q9D020 [cytosol] + pmet_MA-R07728 [lysosome] → guanosine [lysosome] + Pi [lysosome]
   Genes: Nt5c3

216. (No6)
   0.00023148 prot_Q3UFY7 [cytosol] + pmet_MA-R07728 [lysosome] → guanosine [lysosome] + Pi [lysosome]
   Genes: Nt5c3b

217. (No7)
   0.00023148 prot_Q61503 [cytosol] + pmet_MA-R07728 [lysosome] → guanosine [lysosome] + Pi [lysosome]
   Genes: Nt5e

218. (No8)
   0.00023148 prot_Q8VCE6 [cytosol] + pmet_MA-R07728 [lysosome] → guanosine [lysosome] + Pi [lysosome]
   Genes: Nt5m

219. (No1)
   ADP + GDP + 3.5476e-07 prot_Q920P5 → AMP + GTP  (cytosol)
   Genes: Ak5

220. (No1)
   ADP [mitochondria] + GDP [mitochondria] + 3.5476e-07 prot_Q9WTP7 [cytosol] → AMP [mitochondria] + GTP [mitochondria]
   Genes: Ak3

221. (No1)
   2 UDP + 3.1584e-07 prot_Q9DBP5 → UMP + UTP  (cytosol)
   Genes: Cmpk1

222. (No1)
   2 UDP [nucleus] + 3.1584e-07 prot_Q9DBP5 [cytosol] → UMP [nucleus] + UTP [nucleus]
   Genes: Cmpk1

223. (reversible) (No1)
   CTP [nucleus] + UMP [nucleus] + 1.4775e-06 prot_Q9DBP5 [cytosol] → CDP [nucleus] + UDP [nucleus]
   Genes: Cmpk1

224. (No1)
   CDP [nucleus] + UDP [nucleus] + 3.1584e-07 prot_Q9DBP5 [cytosol] → CTP [nucleus] + UMP [nucleus]
   Genes: Cmpk1

225. (arm)
   ADP + CTP → pmet_MA-R07885  (nucleus)
   Genes: Nme1 or Nme2

226. (No1)
   3.5476e-07 prot_P15532 [cytosol] + pmet_MA-R07885 [nucleus] → ATP [nucleus] + CDP [nucleus]
   Genes: Nme1

227. (No1)
   CDP [nucleus] + dGDP [nucleus] + 3.1584e-07 prot_Q9DBP5 [cytosol] → CMP [nucleus] + dGTP [nucleus]
   Genes: Cmpk1

228. (arm)
   ADP + dGTP → pmet_MA-R07888  (nucleus)
   Genes: Nme1 or Nme2

229. (No1)
   3.5476e-07 prot_P15532 [cytosol] + pmet_MA-R07888 [nucleus] → ATP [nucleus] + dGDP [nucleus]
   Genes: Nme1

230. (No1)
   dGDP [nucleus] + UDP [nucleus] + 3.1584e-07 prot_Q9DBP5 [cytosol] → dGTP [nucleus] + UMP [nucleus]
   Genes: Cmpk1

231. (reversible) (No1)
   dGTP [nucleus] + UMP [nucleus] + 1.4775e-06 prot_Q9DBP5 [cytosol] → dGDP [nucleus] + UDP [nucleus]
   Genes: Cmpk1

232. (No1)
   dCDP [nucleus] + dGDP [nucleus] + 3.1584e-07 prot_Q9DBP5 [cytosol] → dCMP [nucleus] + dGTP [nucleus]
   Genes: Cmpk1

233. (No1)
   ADP [nucleus] + dCMP [nucleus] + H+ [nucleus] + 3.5476e-09 prot_P43346 [cytosol] → ATP [nucleus] + deoxycytidine [nucleus]
   Genes: Dck

234. (No1)
   deoxycytidine [nucleus] + H2O [nucleus] + 1.9841e-07 prot_Q9WVE0 [cytosol] → deoxyuridine [nucleus] + NH3 [nucleus]
   Genes: Aicda

235. (reversible) (No1)
   ATP [nucleus] + deoxycytidine [nucleus] + 3.5476e-09 prot_P43346 [cytosol] → ADP [nucleus] + dCMP [nucleus] + H+ [nucleus]
   Genes: Dck

236. (No1)
   dCMP [nucleus] + H+ [nucleus] + UDP [nucleus] + 3.5476e-09 prot_P43346 [cytosol] → deoxycytidine [nucleus] + UTP [nucleus]
   Genes: Dck

237. (reversible) (No1)
   deoxycytidine [nucleus] + UTP [nucleus] + 3.5476e-09 prot_P43346 [cytosol] → dCMP [nucleus] + H+ [nucleus] + UDP [nucleus]
   Genes: Dck

238. (reversible) (No1)
   dCMP [nucleus] + dGTP [nucleus] + 3.8052e-06 prot_Q9DBP5 [cytosol] → dCDP [nucleus] + dGDP [nucleus]
   Genes: Cmpk1

239. (No1)
   dCDP [nucleus] + UDP [nucleus] + 3.1584e-07 prot_Q9DBP5 [cytosol] → dCTP [nucleus] + UMP [nucleus]
   Genes: Cmpk1

240. (arm)
   ADP + dCTP → pmet_MA-R07891  (nucleus)
   Genes: Nme1 or Nme2

241. (No1)
   3.5476e-07 prot_P15532 [cytosol] + pmet_MA-R07891 [nucleus] → ATP [nucleus] + dCDP [nucleus]
   Genes: Nme1

242. (No1)
   2 dCDP [nucleus] + 3.1584e-07 prot_Q9DBP5 [cytosol] → dCMP [nucleus] + dCTP [nucleus]
   Genes: Cmpk1

243. (reversible) (No1)
   dCMP [nucleus] + dCTP [nucleus] + 3.8052e-06 prot_Q9DBP5 [cytosol] → 2 dCDP [nucleus]
   Genes: Cmpk1

244. (No1)
   dADP [nucleus] + dCDP [nucleus] + 3.1584e-07 prot_Q9DBP5 [cytosol] → dATP [nucleus] + dCMP [nucleus]
   Genes: Cmpk1

245. (arm)
   ADP + dATP → pmet_MA-R07892  (nucleus)
   Genes: Nme1 or Nme2

246. (No1)
   3.5476e-07 prot_P15532 [cytosol] + pmet_MA-R07892 [nucleus] → ATP [nucleus] + dADP [nucleus]
   Genes: Nme1

247. (No1)
   dADP [nucleus] + UDP [nucleus] + 3.1584e-07 prot_Q9DBP5 [cytosol] → dATP [nucleus] + UMP [nucleus]
   Genes: Cmpk1

248. (reversible) (No1)
   dATP [nucleus] + UMP [nucleus] + 1.4775e-06 prot_Q9DBP5 [cytosol] → dADP [nucleus] + UDP [nucleus]
   Genes: Cmpk1

249. (No1)
   CDP [nucleus] + dADP [nucleus] + 3.1584e-07 prot_Q9DBP5 [cytosol] → CMP [nucleus] + dATP [nucleus]
   Genes: Cmpk1

250. (reversible) (No1)
   dATP [nucleus] + dCMP [nucleus] + 3.8052e-06 prot_Q9DBP5 [cytosol] → dADP [nucleus] + dCDP [nucleus]
   Genes: Cmpk1

251. (reversible) (arm)
   ATP + dADP → pmet_MA-R07892_REV  (nucleus)
   Genes: Nme1 or Nme2

252. (reversible) (No1)
   3.1584e-07 prot_P15532 [cytosol] + pmet_MA-R07892_REV [nucleus] → ADP [nucleus] + dATP [nucleus]
   Genes: Nme1

253. (reversible) (No1)
   CMP [nucleus] + dATP [nucleus] + 2.1368e-06 prot_Q9DBP5 [cytosol] → CDP [nucleus] + dADP [nucleus]
   Genes: Cmpk1

254. (No1)
   ADP [nucleus] + CDP [nucleus] + 1.4775e-06 prot_Q9DBP5 [cytosol] → ATP [nucleus] + CMP [nucleus]
   Genes: Cmpk1

255. (No1)
   CDP [nucleus] + dCDP [nucleus] + 3.1584e-07 prot_Q9DBP5 [cytosol] → CTP [nucleus] + dCMP [nucleus]
   Genes: Cmpk1

256. (reversible) (No1)
   CTP [nucleus] + dCMP [nucleus] + 3.8052e-06 prot_Q9DBP5 [cytosol] → CDP [nucleus] + dCDP [nucleus]
   Genes: Cmpk1

257. (No1)
   CDP [nucleus] + GDP [nucleus] + 3.1584e-07 prot_Q9DBP5 [cytosol] → CMP [nucleus] + GTP [nucleus]
   Genes: Cmpk1

258. (No1)
   2 CDP [nucleus] + 3.1584e-07 prot_Q9DBP5 [cytosol] → CMP [nucleus] + CTP [nucleus]
   Genes: Cmpk1

259. (reversible) (No1)
   CMP [nucleus] + CTP [nucleus] + 2.1368e-06 prot_Q9DBP5 [cytosol] → 2 CDP [nucleus]
   Genes: Cmpk1

260. (No1)
   CDP [nucleus] + UDP [nucleus] + 3.1584e-07 prot_Q9DBP5 [cytosol] → CMP [nucleus] + UTP [nucleus]
   Genes: Cmpk1

261. (arm)
   ADP + UTP → pmet_MA-R07884  (nucleus)
   Genes: Nme1 or Nme2

262. (No1)
   3.5476e-07 prot_P15532 [cytosol] + pmet_MA-R07884 [nucleus] → ATP [nucleus] + UDP [nucleus]
   Genes: Nme1

263. (No2)
   1.055e-07 prot_Q01768 [cytosol] + pmet_MA-R07884 [nucleus] → ATP [nucleus] + UDP [nucleus]
   Genes: Nme2

264. (reversible) (No1)
   UMP [nucleus] + UTP [nucleus] + 1.4775e-06 prot_Q9DBP5 [cytosol] → 2 UDP [nucleus]
   Genes: Cmpk1

265. (reversible) (No1)
   dCMP [nucleus] + UTP [nucleus] + 3.8052e-06 prot_Q9DBP5 [cytosol] → dCDP [nucleus] + UDP [nucleus]
   Genes: Cmpk1

266. (No1)
   dCDP [nucleus] + UDP [nucleus] + 3.1584e-07 prot_Q9DBP5 [cytosol] → dCMP [nucleus] + UTP [nucleus]
   Genes: Cmpk1

267. (reversible) (No1)
   ATP [nucleus] + dCMP [nucleus] + 3.1584e-07 prot_Q9DBP5 [cytosol] → ADP [nucleus] + dCDP [nucleus]
   Genes: Cmpk1

268. (No1)
   ADP [nucleus] + dCDP [nucleus] + 1.4775e-06 prot_Q9DBP5 [cytosol] → ATP [nucleus] + dCMP [nucleus]
   Genes: Cmpk1

269. (reversible) (No1)
   dCMP [nucleus] + GTP [nucleus] + 2.1368e-06 prot_Q9DBP5 [cytosol] → dCDP [nucleus] + GDP [nucleus]
   Genes: Cmpk1

270. (No1)
   dCDP [nucleus] + GDP [nucleus] + 3.1584e-07 prot_Q9DBP5 [cytosol] → dCMP [nucleus] + GTP [nucleus]
   Genes: Cmpk1

271. (No1)
   CDP [nucleus] + dCDP [nucleus] + 3.1584e-07 prot_Q9DBP5 [cytosol] → CMP [nucleus] + dCTP [nucleus]
   Genes: Cmpk1

272. (reversible) (No1)
   dCTP [nucleus] + UMP [nucleus] + 1.4775e-06 prot_Q9DBP5 [cytosol] → dCDP [nucleus] + UDP [nucleus]
   Genes: Cmpk1

273. (reversible) (arm)
   ATP + dCDP → pmet_MA-R07891_REV  (nucleus)
   Genes: Nme1 or Nme2

274. (reversible) (No1)
   3.1584e-07 prot_P15532 [cytosol] + pmet_MA-R07891_REV [nucleus] → ADP [nucleus] + dCTP [nucleus]
   Genes: Nme1

275. (reversible) (No1)
   CMP [nucleus] + dCTP [nucleus] + 2.1368e-06 prot_Q9DBP5 [cytosol] → CDP [nucleus] + dCDP [nucleus]
   Genes: Cmpk1

276. (reversible) (arm)
   ATP + CDP → pmet_MA-R07885_REV  (nucleus)
   Genes: Nme1 or Nme2

277. (reversible) (No1)
   3.1584e-07 prot_P15532 [cytosol] + pmet_MA-R07885_REV [nucleus] → ADP [nucleus] + CTP [nucleus]
   Genes: Nme1

278. (reversible) (No2)
   3.1584e-07 prot_Q01768 [cytosol] + pmet_MA-R07885_REV [nucleus] → ADP [nucleus] + CTP [nucleus]
   Genes: Nme2

279. (reversible) (No2)
   3.1584e-07 prot_Q01768 [cytosol] + pmet_MA-R07891_REV [nucleus] → ADP [nucleus] + dCTP [nucleus]
   Genes: Nme2

280. (reversible) (No1)
   CMP [nucleus] + UTP [nucleus] + 2.1368e-06 prot_Q9DBP5 [cytosol] → CDP [nucleus] + UDP [nucleus]
   Genes: Cmpk1

281. (reversible) (No2)
   3.1584e-07 prot_Q01768 [cytosol] + pmet_MA-R07892_REV [nucleus] → ADP [nucleus] + dATP [nucleus]
   Genes: Nme2

282. (reversible) (No1)
   GTP [nucleus] + UMP [nucleus] + 1.4775e-06 prot_Q9DBP5 [cytosol] → GDP [nucleus] + UDP [nucleus]
   Genes: Cmpk1

283. (reversible) (No1)
   ATP [nucleus] + UMP [nucleus] + 3.1584e-07 prot_Q9DBP5 [cytosol] → ADP [nucleus] + UDP [nucleus]
   Genes: Cmpk1

284. (No2)
   1.055e-07 prot_Q01768 [cytosol] + pmet_MA-R07892 [nucleus] → ATP [nucleus] + dADP [nucleus]
   Genes: Nme2

285. (No2)
   1.055e-07 prot_Q01768 [cytosol] + pmet_MA-R07891 [nucleus] → ATP [nucleus] + dCDP [nucleus]
   Genes: Nme2

286. (reversible) (arm)
   ATP + dGDP → pmet_MA-R07888_REV  (nucleus)
   Genes: Nme1 or Nme2

287. (reversible) (No1)
   3.1584e-07 prot_P15532 [cytosol] + pmet_MA-R07888_REV [nucleus] → ADP [nucleus] + dGTP [nucleus]
   Genes: Nme1

288. (reversible) (No1)
   CMP [nucleus] + dGTP [nucleus] + 2.1368e-06 prot_Q9DBP5 [cytosol] → CDP [nucleus] + dGDP [nucleus]
   Genes: Cmpk1

289. (reversible) (No2)
   3.1584e-07 prot_Q01768 [cytosol] + pmet_MA-R07888_REV [nucleus] → ADP [nucleus] + dGTP [nucleus]
   Genes: Nme2

290. (No2)
   1.055e-07 prot_Q01768 [cytosol] + pmet_MA-R07888 [nucleus] → ATP [nucleus] + dGDP [nucleus]
   Genes: Nme2

291. (No2)
   3.5476e-07 prot_Q01768 [cytosol] + pmet_MA-R07885 [nucleus] → ATP [nucleus] + CDP [nucleus]
   Genes: Nme2

292. (No1)
   GDP + UDP + 3.1584e-07 prot_Q9DBP5 → GTP + UMP  (cytosol)
   Genes: Cmpk1

293. (No1)
   GDP [nucleus] + UDP [nucleus] + 3.1584e-07 prot_Q9DBP5 [cytosol] → GTP [nucleus] + UMP [nucleus]
   Genes: Cmpk1

294. (No1)
   ADP [mitochondria] + UDP [mitochondria] + 1.4775e-06 prot_Q3U5Q7 [cytosol] → ATP [mitochondria] + UMP [mitochondria]
   Genes: Cmpk2

295. (arm)
   H2O + UMP → pmet_MA-R07717  (mitochondria)
   Genes: Nt5c or Nt5c1a or Nt5c1b or Nt5c2 or Nt5c3 or Nt5c3b or Nt5e or Nt5m

296. (No1)
   0.00023148 prot_Q9JM14 [cytosol] + pmet_MA-R07717 [mitochondria] → Pi [mitochondria] + uridine [mitochondria]
   Genes: Nt5c

297. (No2)
   0.00023148 prot_A3KFX0 [cytosol] + pmet_MA-R07717 [mitochondria] → Pi [mitochondria] + uridine [mitochondria]
   Genes: Nt5c1a

298. (No3)
   0.00023148 prot_Q91YE9 [cytosol] + pmet_MA-R07717 [mitochondria] → Pi [mitochondria] + uridine [mitochondria]
   Genes: Nt5c1b

299. (No4)
   0.00023148 prot_Q3V1L4 [cytosol] + pmet_MA-R07717 [mitochondria] → Pi [mitochondria] + uridine [mitochondria]
   Genes: Nt5c2

300. (No5)
   0.00023148 prot_Q9D020 [cytosol] + pmet_MA-R07717 [mitochondria] → Pi [mitochondria] + uridine [mitochondria]
   Genes: Nt5c3

301. (No6)
   0.00023148 prot_Q3UFY7 [cytosol] + pmet_MA-R07717 [mitochondria] → Pi [mitochondria] + uridine [mitochondria]
   Genes: Nt5c3b

302. (No7)
   0.00023148 prot_Q61503 [cytosol] + pmet_MA-R07717 [mitochondria] → Pi [mitochondria] + uridine [mitochondria]
   Genes: Nt5e

303. (No8)
   0.00023148 prot_Q8VCE6 [cytosol] + pmet_MA-R07717 [mitochondria] → Pi [mitochondria] + uridine [mitochondria]
   Genes: Nt5m

304. (reversible) (No1)
   ATP [mitochondria] + UMP [mitochondria] + 3.1584e-07 prot_Q3U5Q7 [cytosol] → ADP [mitochondria] + UDP [mitochondria]
   Genes: Cmpk2

305. (No1)
   ADP [nucleus] + UDP [nucleus] + 1.4775e-06 prot_Q9DBP5 [cytosol] → ATP [nucleus] + UMP [nucleus]
   Genes: Cmpk1

306. (arm)
   ADP + GTP → pmet_MA-R07882  (nucleus)
   Genes: Nme1 or Nme2

307. (No1)
   3.5476e-07 prot_P15532 [cytosol] + pmet_MA-R07882 [nucleus] → ATP [nucleus] + GDP [nucleus]
   Genes: Nme1

308. (No2)
   1.055e-07 prot_Q01768 [cytosol] + pmet_MA-R07882 [nucleus] → ATP [nucleus] + GDP [nucleus]
   Genes: Nme2

309. (arm)
   cGMP + H2O → pmet_MA-R08083  (nucleus)
   Genes: Il18bp or Pde10a or Pde11a or Pde1a or Pde1b or Pde1c or Pde2a or Pde3a or Pde3b or Pde4a or Pde4b or Pde4c or Pde4d or Pde5a or Pde6a or Pde6b or Pde6c or Pde6d or Pde6g or Pde6h or Pde7a or Pde7b or Pde8a or Pde8b or Pde9a

310. (No1)
   4.1646e-07 prot_Q9Z0M9 [cytosol] + pmet_MA-R08083 [nucleus] → GMP [nucleus] + H+ [nucleus]
   Genes: Il18bp

311. (No2)
   4.1646e-07 prot_Q8CA95 [cytosol] + pmet_MA-R08083 [nucleus] → GMP [nucleus] + H+ [nucleus]
   Genes: Pde10a

312. (No3)
   0.00012626 prot_P0C1Q2 [cytosol] + pmet_MA-R08083 [nucleus] → GMP [nucleus] + H+ [nucleus]
   Genes: Pde11a

313. (No4)
   4.1646e-07 prot_Q61481 [cytosol] + pmet_MA-R08083 [nucleus] → GMP [nucleus] + H+ [nucleus]
   Genes: Pde1a

314. (No5)
   4.1646e-07 prot_Q01065 [cytosol] + pmet_MA-R08083 [nucleus] → GMP [nucleus] + H+ [nucleus]
   Genes: Pde1b

315. (No6)
   4.1646e-07 prot_Q64338 [cytosol] + pmet_MA-R08083 [nucleus] → GMP [nucleus] + H+ [nucleus]
   Genes: Pde1c

316. (No7)
   4.1646e-07 prot_Q922S4 [cytosol] + pmet_MA-R08083 [nucleus] → GMP [nucleus] + H+ [nucleus]
   Genes: Pde2a

317. (No8)
   4.1646e-07 prot_Q9Z0X4 [cytosol] + pmet_MA-R08083 [nucleus] → GMP [nucleus] + H+ [nucleus]
   Genes: Pde3a

318. (No9)
   4.1646e-07 prot_Q61409 [cytosol] + pmet_MA-R08083 [nucleus] → GMP [nucleus] + H+ [nucleus]
   Genes: Pde3b

319. (No10)
   0.00023343 prot_O89084 [cytosol] + pmet_MA-R08083 [nucleus] → GMP [nucleus] + H+ [nucleus]
   Genes: Pde4a

320. (No11)
   0.00023343 prot_Q3UEI1 [cytosol] + pmet_MA-R08083 [nucleus] → GMP [nucleus] + H+ [nucleus]
   Genes: Pde4c

321. (No12)
   0.00023343 prot_Q01063 [cytosol] + pmet_MA-R08083 [nucleus] → GMP [nucleus] + H+ [nucleus]
   Genes: Pde4d

322. (No13)
   0.00012626 prot_Q8CG03 [cytosol] + pmet_MA-R08083 [nucleus] → GMP [nucleus] + H+ [nucleus]
   Genes: Pde5a

323. (No14)
   0.00012626 prot_P27664 [cytosol] + pmet_MA-R08083 [nucleus] → GMP [nucleus] + H+ [nucleus]
   Genes: Pde6a

324. (No15)
   0.00012626 prot_P23440 [cytosol] + pmet_MA-R08083 [nucleus] → GMP [nucleus] + H+ [nucleus]
   Genes: Pde6b

325. (No16)
   0.00012626 prot_Q91ZQ1 [cytosol] + pmet_MA-R08083 [nucleus] → GMP [nucleus] + H+ [nucleus]
   Genes: Pde6c

326. (No17)
   4.1646e-07 prot_O55057 [cytosol] + pmet_MA-R08083 [nucleus] → GMP [nucleus] + H+ [nucleus]
   Genes: Pde6d

327. (No18)
   0.00012626 prot_P09174 [cytosol] + pmet_MA-R08083 [nucleus] → GMP [nucleus] + H+ [nucleus]
   Genes: Pde6g

328. (No19)
   0.00012626 prot_P61249 [cytosol] + pmet_MA-R08083 [nucleus] → GMP [nucleus] + H+ [nucleus]
   Genes: Pde6h

329. (No20)
   0.00023343 prot_P70453 [cytosol] + pmet_MA-R08083 [nucleus] → GMP [nucleus] + H+ [nucleus]
   Genes: Pde7a

330. (No21)
   0.00023343 prot_Q9QXQ1 [cytosol] + pmet_MA-R08083 [nucleus] → GMP [nucleus] + H+ [nucleus]
   Genes: Pde7b

331. (No22)
   0.00023343 prot_O88502 [cytosol] + pmet_MA-R08083 [nucleus] → GMP [nucleus] + H+ [nucleus]
   Genes: Pde8a

332. (No23)
   0.00023343 prot_E9Q4S1 [cytosol] + pmet_MA-R08083 [nucleus] → GMP [nucleus] + H+ [nucleus]
   Genes: Pde8b

333. (No24)
   0.00012626 prot_O70628 [cytosol] + pmet_MA-R08083 [nucleus] → GMP [nucleus] + H+ [nucleus]
   Genes: Pde9a

334. (arm)
   cGMP + H2O → pmet_MA-R08085  (Golgi apparatus)
   Genes: Il18bp or Pde10a or Pde11a or Pde1a or Pde1b or Pde1c or Pde2a or Pde3a or Pde3b or Pde4a or Pde4b or Pde4c or Pde4d or Pde5a or Pde6a or Pde6b or Pde6c or Pde6d or Pde6g or Pde6h or Pde7a or Pde7b or Pde8a or Pde8b or Pde9a

335. (No1)
   4.1646e-07 prot_Q9Z0M9 [cytosol] + pmet_MA-R08085 [Golgi apparatus] → GMP [Golgi apparatus] + H+ [Golgi apparatus]
   Genes: Il18bp